2751153.3 (emmamglass/ProbioticsAndWomensHealth): genome-scale metabolic model of Coprobacter secundus subsp. similis
File 2751153.3.sbml in the GitHub repository emmamglass/ProbioticsAndWomensHealth.

The model has 1133 reactions, 1195 metabolites and 946 genes. Metabolites by compartment: cytosol 1144, extracellular 51.
The model file names no subsystems; reactions are grouped by the subsystem or pathway that their identifiers have in BiGG, VMH, KEGG or MetaCyc, so a group may be only a fragment of its pathway.

Subsystems (reactions, genes):
- Reactions with no subsystem: 118, 168
- Purine metabolism: 78, 94
- Pyrimidine metabolism: 61, 63
- Exchange and demand reactions: 52, 0
- Fatty acid biosynthesis: 42, 14
- Transport: 41, 0
- Arginine and proline metabolism: 27, 25
- Glycolysis / Gluconeogenesis: 25, 49
- Amino sugar and nucleotide sugar metabolism: 22, 38
- Cysteine and methionine metabolism: 21, 29
- Glycine, serine and threonine metabolism: 19, 29
- Alanine, aspartate and glutamate metabolism: 18, 39
- Ubiquinone and other terpenoid-quinone biosynthesis: 18, 16
- Galactose metabolism: 18, 35
- Glycerophospholipid metabolism: 18, 16
- Phenylalanine, tyrosine and tryptophan biosynthesis: 17, 22
- Valine, leucine and isoleucine biosynthesis: 17, 9
- Pentose phosphate pathway: 17, 23
- Folate biosynthesis: 16, 19
- Fructose and mannose metabolism: 16, 29
- Lipopolysaccharide biosynthesis: 16, 20
- Pentose and glucuronate interconversions: 15, 16
- Valine, leucine and isoleucine degradation: 15, 16
- Pantothenate and CoA biosynthesis: 15, 13
- Nicotinate and nicotinamide metabolism: 14, 20
- Lysine biosynthesis: 14, 18
- Terpenoid backbone biosynthesis: 14, 10
- One carbon pool by folate: 14, 11
- Starch and sucrose metabolism: 13, 36
- Pyruvate metabolism: 13, 16
- Porphyrin and chlorophyll metabolism: 12, 21
- Histidine metabolism: 11, 13
- Phenylalanine metabolism: 11, 15
- Chlorocyclohexane and chlorobenzene degradation: 11, 5
- Drug metabolism - other enzymes: 10, 12
- Propanoate metabolism: 10, 11
- Glyoxylate and dicarboxylate metabolism: 10, 15
- Riboflavin metabolism: 10, 14
- Citrate cycle (TCA cycle): 9, 13
- Streptomycin biosynthesis: 8, 18
- Peptidoglycan biosynthesis: 8, 10
- Methane metabolism: 8, 11
- Tryptophan metabolism: 8, 6
- Thiamine metabolism: 7, 17
- Biotin metabolism: 7, 9
- Vitamin B6 metabolism: 7, 8
- Chloroalkane and chloroalkene degradation: 7, 7
- Sphingolipid metabolism: 6, 35
- Glucosinolate biosynthesis: 6, 1
- Inositol phosphate metabolism: 6, 9
- Selenocompound metabolism: 6, 24
- Toluene degradation: 6, 4
- Fatty Acid Degradation: 6, 6
- Sulfur metabolism: 5, 5
- Glycerolipid metabolism: 5, 13
- Nitrogen metabolism: 5, 15
- D-Glutamine and D-glutamate metabolism: 4, 5
- beta-Alanine metabolism: 4, 6
- Ascorbate and aldarate metabolism: 4, 6
- Taurine and hypotaurine metabolism: 4, 3
- Primary bile acid biosynthesis: 4, 2
- Glutathione metabolism: 4, 5
- Monoterpenoid biosynthesis: 4, 1
- Butanoate metabolism: 3, 2
- Fluorobenzoate degradation: 3, 3
- Aminobenzoate degradation: 3, 4
- Steroid hormone biosynthesis: 3, 2
- Drug metabolism - cytochrome P450: 3, 2
- Tyrosine metabolism: 3, 3
- Retinol metabolism: 3, 3
- Phosphonate and phosphinate metabolism: 3, 3
- Nitrotoluene degradation: 3, 1
- fatty acid beta-oxidation II (peroxisome): 3, 3
- Cyanoamino acid metabolism: 2, 13
- Phenylpropanoid biosynthesis: 2, 14
- Butirosin and neomycin biosynthesis: 2, 6
- dTDP-3-acetamido-alpha-D-fucose biosynthesis: 2, 2
- Carbon fixation in photosynthetic organisms: 2, 4
- Benzoate degradation: 2, 2
- Naphthalene degradation: 2, 2
- Arachidonic acid metabolism: 2, 2
- Limonene and pinene degradation: 2, 2
- D-Alanine metabolism: 2, 2
- molybdenum cofactor biosynthesis: 2, 3
- capsaicin biosynthesis: 2, 0
- cyanate degradation: 1, 1
- lactose degradation II: 1, 18
- enterobacterial common antigen biosynthesis: 1, 4
- beta-alanine biosynthesis II: 1, 2
- Glycosphingolipid biosynthesis - ganglio series: 1, 14
- superpathway of seleno-compound metabolism: 1, 2
- Caprolactam degradation: 1, 1
- Flavone and flavonol biosynthesis: 1, 1
- Styrene degradation: 1, 2
- Biosynthesis of type II polyketide backbone: 1, 1
- superpathway of (Kdo)2-lipid A biosynthesis: 1, 1
- Penicillin and cephalosporin biosynthesis: 1, 3
- Ether lipid metabolism: 1, 2
- Metabolism of xenobiotics by cytochrome P450: 1, 2
- Kdo transfer to lipid IVA III (Chlamydia): 1, 2
- N-Glycan biosynthesis: 1, 3
- Lysine degradation: 1, 1
- Biosynthesis of unsaturated fatty acids: 1, 3
- Steroid degradation: 1, 1
- pyruvate fermentation to acetate and lactate I: 1, 2
- superpathway of cytosolic glycolysis (plants), pyruvate dehydrogenase and TCA cycle: 1, 2
- Biosynthesis of ansamycins: 1, 1
- Lipoic acid metabolism: 1, 2
- Polyketide sugar unit biosynthesis: 1, 1
- Biosynthesis of type II polyketide products: 1, 1
- L-lysine biosynthesis I: 1, 0
- Bisphenol degradation: 1, 0
- nitrate reduction I (denitrification): 1, 0
- L-methionine biosynthesis IV (archaea): 1, 0
- 4-aminophenol degradation: 1, 0
- L-leucine degradation I: 1, 0
- nitrite-dependent anaerobic methane oxidation: 1, 0
- oleoresin monoterpene volatiles biosynthesis: 1, 0
- superpathway of fatty acid biosynthesis initiation (E. coli): 1, 0
- L-proline biosynthesis II (from arginine): 1, 0
- nitrate reduction V (assimilatory): 1, 0
- superpathway of phospholipid biosynthesis I (bacteria): 1, 0
- iron reduction and absorption: 1, 0
- mevalonate pathway II (archaea): 1, 0
- rubber biosynthesis: 1, 0
- poly(ribitol phosphate) wall teichoic acid biosynthesis I (B. subtilis): 1, 0
- 1,3-propanediol biosynthesis (engineered): 1, 0

Biomass reaction Biomass Reaction: 0.4 Protein biosynthesis + 0.15 RNA transcription + 0.05 DNA replication + 0.05 Lipid + 0.2 Cell Wall polymer + 0.2 Cofactor Pool + 20 H2O + 20 ATP => Biomass + 20 ADP + 20 Phosphate